One subsystem of AGORA 1.03 Agrobacterium tumefaciens F2, a genome-scale metabolic model of Agrobacterium tumefaciens F2: 6 reactions and 9 genes.

reaction | equation | compartment | EC | gene rule | PMID
Propanoate:CoA ligase (AMP-forming) irreversible | ATP + proton + propionate -> Propinol adenylate + Diphosphate | cytosol | - | g.23531.CDS.226 | -
Propinol Adenylate:Coa Ligase (AMP-Forming) Ec:6.2.1.17 Ec:6.2.1.1 | Propinol adenylate + Coenzyme A <-> AMP + proton + Propanoyl-CoA | cytosol | - | g.23531.CDS.226 | -
D-Glyceraldehyde:NAD+ Oxidoreductase Ec:1.2.1.3 | D-Glyceraldehyde + Water + Nicotinamide adenine dinucleotide <-> D-glycerate + 2 proton + Nicotinamide adenine dinucleotide - reduced | cytosol | - | g.23531.CDS.1196 or g.23531.CDS.4369 or g.23531.CDS.1404 or g.23531.CDS.5231 or g.23531.CDS.4661 | -
ATP:(R)-Glycerate 3-Phosphotransferase Ec:2.7.1.31 | ATP + D-glycerate -> 3-Phospho-D-glycerate + ADP + proton | cytosol | - | g.23531.CDS.4236 or g.23531.CDS.748 | -
Isocitrate:NADP+ Oxidoreductase (Decarboxylating) Ec:1.1.1.42 | Isocitrate + Nicotinamide adenine dinucleotide phosphate <-> oxalatosuccinate(3-) + proton + Nicotinamide adenine dinucleotide phosphate - reduced | cytosol | 1.1.1.42 | g.23531.CDS.2466 | -
Oxalosuccinate:NADP+ Oxidoreductase (Decarboxylating) Ec:1.1.1.42 | oxalatosuccinate(3-) + proton -> 2-Oxoglutarate + carbon dioxide | cytosol | 1.1.1.42 | g.23531.CDS.2466 | -

Genes: g.23531.CDS.2466, g.23531.CDS.226, g.23531.CDS.4236, g.23531.CDS.748, g.23531.CDS.1196, g.23531.CDS.4369, g.23531.CDS.1404, g.23531.CDS.5231, g.23531.CDS.4661

Subsystem: Unassigned